lane122s000527_megahit (franciscozorrilla/soil_auxo): Glutamate metabolism
Organism: an organism or community that the file does not name
3 reactions and 4 genes.
The model file names no subsystems; reactions are grouped by the subsystem or pathway that their identifiers have in BiGG, VMH, KEGG or MetaCyc, so a group may be only a fragment of its pathway.

1. Glutaminase, EC 1.4.1.13, 1.4.7.1, 3.5.1.2, 3.5.1.38, 4.3.3.6, 6.3.4.2, 6.3.5.2, 6.3.5.4, 6.3.5.5
   L-Glutamine + H2O -> L-Glutamate + Ammonium  (periplasm)
   Genes: k141_20_flag_0_multi_221_9796_len_130334_115

2. Glutamine synthetase, EC 6.3.1.2
   ATP + L-Glutamate + Ammonium -> ADP + L-Glutamine + H+ + Phosphate  (cytosol)
   Genes: k141_31_flag_1_multi_201_0000_len_189515_17

3. Glutamate synthase (NADPH), EC 1.4.1.13
   2-Oxoglutarate + L-Glutamine + H+ + NADPH -> 2 L-Glutamate + NADP+  (cytosol)
   Genes: k141_44_flag_1_multi_230_0000_len_39777_21 and k141_44_flag_1_multi_230_0000_len_39777_22

Genes: k141_31_flag_1_multi_201_0000_len_189515_17, k141_20_flag_0_multi_221_9796_len_130334_115, k141_44_flag_1_multi_230_0000_len_39777_21, k141_44_flag_1_multi_230_0000_len_39777_22